One subsystem of KBase model GCF_000017305.1, a genome-scale metabolic model of Kineococcus radiotolerans SRS30216 = ATCC BAA-149: 3 reactions and 5 genes.
The model file names no subsystems; reactions are grouped by the subsystem or pathway that their identifiers have in BiGG, VMH, KEGG or MetaCyc, so a group may be only a fragment of its pathway.

1. ammonium-hydroxide:NADP+ oxidoreductase, EC 1.6.6.-, 1.7.1.15, 1.7.1.4
   3 NADH + 5 H+ + Nitrite -> 2 H2O + 3 NAD + NH3  (cytosol)
   Genes: KRAD_RS04420 and KRAD_RS04440 and KRAD_RS04435

2. carbonate hydro-lyase (carbon-dioxide-forming), EC 4.2.1.1
   H+ + H2CO3 <-> H2O + CO2  (cytosol)
   Genes: KRAD_RS05980 and KRAD_RS20575
   KEGG R00132

3. Nitrite reductase (NAD(P)H), EC 1.7.1.4
   3 NADPH + 5 H+ + Nitrite -> 2 H2O + 3 NADP + NH3  (cytosol)
   Genes: KRAD_RS04435 or KRAD_RS04440

Subsystem: Nitrogen metabolism